One subsystem of AGORA2 Enterococcus faecium 9730357 1, a genome-scale metabolic model of Enterococcus faecium 9730357 1, version 2.01: 11 reactions and 11 genes.

- 5-Deoxyadenosine + H2O -> 5-deoxyribose + Adenine in the cytosol. 5-deoxyadenosine nuclosidase, no gene assigned.
- L-arginine + H2O -> L-citrulline + Ammonium in the cytosol. Arginine deiminase (EC 3.5.3.6), encoded by SGA_RS10375.
- ATP + CO2 + Ammonium <-> ADP + Carbamoyl phosphate + 2 H+ in the cytosol. Carbamate kinase (EC 2.7.2.2), encoded by SGA_RS10385.
- 2-Oxoglutarate + erythro-4-hydroxy-L-glutamate(1-) -> 4-hydroxy-2-oxoglutarate(2-) + L-glutamate in the cytosol. L-Erythro-4-Hydroxyglutamate:2-Oxoglutarate Aminotransferase (EC 2.6.1.1), encoded by SGA_RS06480 or SGA_RS07385 or SGA_RS08100.
- ATP + L-glutamate -> ADP + L-Glutamate 5-phosphate in the cytosol. glutamate 5-kinase (EC 2.7.2.11), encoded by 1157430.3.72.peg.
- L-Glutamate 5-phosphate + H+ + NADPH <-> L-Glutamate 5-semialdehyde + NADP+ + phosphate in the cytosol. Glutamate-5-semialdehyde dehydrogenase, reversible (EC 1.2.1.41), encoded by 1157430.3.73.peg.
- N(2)-acetyl-L-ornithine + L-glutamate <-> N-acetyl-L-glutamate(2-) + Ornithine in the cytosol. ornithine transacetylase (EC 2.3.1.35), encoded by 1157430.3.896_17.peg.
- Ornithine -> Ammonium + L-proline in the cytosol. ornithine cyclodeaminase (EC 4.3.1.12), encoded by 1157430.3.878.peg.
- NADP+ + L-proline <-> 1-Pyrroline-5-carboxylate + 2 H+ + NADPH in the cytosol. L-ProlineNADP+ 5-oxidoreductase (EC 1.5.1.2), encoded by SGA_RS03535.
- NAD+ + L-proline -> 1-Pyrroline-5-carboxylate + 2 H+ + NADH in the cytosol. L-ProlineNAD+ 5-Oxidoreductase (EC 1.5.1.2, 1.5.99.8), encoded by SGA_RS03535.
- 5-Methylthioadenosine + H2O -> 5-Methylthio-D-ribose + Adenine in the cytosol. methylthioadenosine nucleosidase (EC 3.2.2.16), encoded by SGA_RS06420 and SGA_RS06420.

Subsystem: Arginine and proline metabolism